Folate biosynthesis in Mycobacterium sp. KMS
Subsystem of KBase model GCF_000015405.1, a genome-scale metabolic model of Mycobacterium sp. KMS. It holds 13 reactions and 8 genes.
The model file names no subsystems; reactions are grouped by the subsystem or pathway that their identifiers have in BiGG, VMH, KEGG or MetaCyc, so a group may be only a fragment of its pathway.

1. chorismate:L-glutamine aminotransferase, EC 2.6.1.85
   L-Glutamine + Chorismate <=> L-Glutamate + ADC  (cytosol)
   Genes: MKMS_RS00115 or MKMS_RS00115 or MKMS_RS21730

2. 7,8-dihydropteroate:L-glutamate ligase (ADP-forming), EC 6.3.2.12, 6.3.2.17
   ATP + L-Glutamate + Dihydropteroate => ADP + Phosphate + H+ + Dihydrofolate  (cytosol)
   Genes: MKMS_RS18095

3. Tetrahydrofolate:L-glutamate gamma-ligase (ADP-forming), EC 6.3.2.17
   ATP + L-Glutamate + Tetrahydrofolate => ADP + Phosphate + H+ + THF-L-glutamate  (cytosol)
   Genes: MKMS_RS18095

4. 4-amino-4-deoxychorismate pyruvate-lyase, EC 4.1.3.38
   ADC => Pyruvate + H+ + ABEE  (cytosol)
   Genes: MKMS_RS23090

5. 2-amino-4-hydroxy-6-hydroxymethyl-7,8-dihydropteridine-diphosphate:4-aminobenzoate 2-amino-4-hydroxydihydropteridine-6-methenyltransferase, EC 2.5.1.15
   ABEE + 2-Amino-4-hydroxy-6-hydroxymethyl-7-8-dihydropteridinediphosphate => PPi + H+ + Dihydropteroate  (cytosol)
   Genes: MKMS_RS24250

6. 2-amino-4-hydroxy-6-hydroxymethyl-7,8-dihydropteridine:4-aminobenzoate 2-amino-4-hydroxydihydropteridine-6-methenyltransferase, EC 2.5.1.15
   ABEE + 6-hydroxymethyl dihydropterin <=> H2O + Dihydropteroate  (cytosol)
   Genes: MKMS_RS24250

7. GTP 8,9-hydrolase, EC 3.5.4.16
   H2O + GTP => Formamidopyrimidine nucleoside triphosphate  (cytosol)
   Genes: MKMS_RS24255

8. formamidopyrimidine nucleoside triphosphate amidohydrolase, EC 3.5.4.16
   H2O + Formamidopyrimidine nucleoside triphosphate <=> Formate + H+ + 2,5-Diaminopyrimidine nucleoside triphosphate  (cytosol)
   Genes: MKMS_RS24255

9. 2,5-Diaminopyrimidine nucleoside triphosphate mutase, EC 3.5.4.16
   2,5-Diaminopyrimidine nucleoside triphosphate <=> 2,5-Diamino-6-(5'-triphosphoryl-3',4'-trihydroxy-2'-oxopentyl)- amino-4-oxopyrimidine  (cytosol)
   Genes: MKMS_RS24255

10. 2-Amino-4-hydroxy-6-(erythro-1,2,3-trihydroxypropyl) dihydropteridine triphosphate hydrolase, EC 3.5.4.16
   2,5-Diamino-6-(5'-triphosphoryl-3',4'-trihydroxy-2'-oxopentyl)- amino-4-oxopyrimidine => H2O + 7,8-Dihydroneopterin 3'-triphosphate  (cytosol)
   Genes: MKMS_RS24255

11. 2-Amino-4-hydroxy-6-(erythro-1,2,3-trihydroxypropyl) dihydropteridine triphosphate phosphohydrolase (alkaline optimum), EC 3.1.3.1
   3 H2O + 7,8-Dihydroneopterin 3'-triphosphate => 3 Phosphate + 3 H+ + Dihydroneopterin  (cytosol)

12. 2-amino-4-hydroxy-6-(D-erythro-1,2,3-trihydroxypropyl)-7,8-dihydropteridine glycolaldehyde-lyase, EC 4.1.2.25
   Dihydroneopterin <=> Glycolaldehyde + 6-hydroxymethyl dihydropterin  (cytosol)
   Genes: MKMS_RS24245

13. ATP:2-amino-4-hydroxy-6-hydroxymethyl-7,8-dihydropteridine 6'-pyrophosphotransferase, EC 2.7.6.3
   ATP + 6-hydroxymethyl dihydropterin <=> AMP + H+ + 2-Amino-4-hydroxy-6-hydroxymethyl-7-8-dihydropteridinediphosphate  (cytosol)
   Genes: MKMS_RS24240

Genes: MKMS_RS24250, MKMS_RS24245, MKMS_RS24255, MKMS_RS24240, MKMS_RS23090, MKMS_RS00115, MKMS_RS21730, MKMS_RS18095